One subsystem of Streptococcus_pyogenes_MGAS6180_SEED_model (yw595/SEED), a genome-scale metabolic model of Streptococcus pyogenes MGAS6180: 4 reactions and 2 genes.
The model file names no subsystems; reactions are grouped by the subsystem or pathway that their identifiers have in BiGG, VMH, KEGG or MetaCyc, so a group may be only a fragment of its pathway.

1. 1,4-beta-D-Glucan glucohydrolase, EC 3.2.1.74
   H2O + CELB <=> 2 D-Glucose  (cytosol)
   Genes: peg.1735

2. Amylomaltase (maltotriose), EC 2.4.1.25, 2.4.1.8, 3.2.1.20
   Maltose + Amylotriose <=> D-Glucose + Maltotetraose  (cytosol)
   Genes: peg.1421

3. Amylomaltase (maltotetraose), EC 2.4.1.25, 2.4.1.8, 3.2.1.20
   Maltose + Maltotetraose <=> D-Glucose + Maltopentaose  (cytosol)
   Genes: peg.1421

4. Amylomaltase (maltopentaose), EC 2.4.1.25, 2.4.1.8, 3.2.1.20
   Maltose + Maltopentaose <=> D-Glucose + Maltohexaose  (cytosol)
   Genes: peg.1421

Genes: peg.1735, peg.1421

Subsystem: Starch and sucrose metabolism